De Novo Triacylglycerol Biosynthesis TG(20:0/8:0/i-16:0) (SMP0033917, PW034819)

Organism: Homo sapiens
Category: Metabolic

Reactions and transport
1. NADH + Dihydroxyacetone phosphate + Hydrogen Ion => NAD + Glycerol 3-phosphate; catalysed by Glycerol-3-phosphate dehydrogenase [NAD(+)], cytoplasmic (GPD1)
2. Eicosanoyl-CoA + Glycerol 3-phosphate => Coenzyme A + LPA(20:0/0:0); catalysed by Glycerol-3-phosphate acyltransferase 1, mitochondrial (GPAM)
3. LPA(20:0/0:0) + Octanoyl-CoA => Coenzyme A + PA(20:0/8:0); catalysed by 1-acyl-sn-glycerol-3-phosphate acyltransferase alpha (AGPAT1)
4. Water + PA(20:0/8:0) => DG(20:0/8:0/0:0) + Phosphate; catalysed by Phosphatidate phosphatase LPIN1 (LPIN1)
5. Isohexadecanoyl-CoA + DG(20:0/8:0/0:0) => Coenzyme A + TG(20:0/8:0/i-16:0); catalysed by Diacylglycerol O-acyltransferase 1 (DGAT1)

Linked pathways
Glycolysis via Dihydroxyacetone phosphate

Proteins
Glycerol-3-phosphate acyltransferase 1, mitochondrial (GPAM, Q9HCL2); Glycerol-3-phosphate dehydrogenase [NAD(+)], cytoplasmic (GPD1, P21695); 1-acyl-sn-glycerol-3-phosphate acyltransferase alpha (AGPAT1, Q99943); Diacylglycerol O-acyltransferase 1 (DGAT1, O75907); Phosphatidate phosphatase LPIN1 (LPIN1, Q14693)

Metabolites
Coenzyme A; DG(20:0/8:0/0:0); Dihydroxyacetone phosphate; Eicosanoyl-CoA; Glycerol 3-phosphate; Hydrogen Ion; Isohexadecanoyl-CoA; LPA(20:0/0:0); NAD; NADH; Octanoyl-CoA; PA(20:0/8:0); Phosphate; TG(20:0/8:0/i-16:0); Water

Summary
A triglyceride (TG, triacylglycerol, TAG, or triacylglyceride) is an ester derived from glycerol and three fatty acids. Triglycerides are the main constituents of body fat in humans and other animals, as well as vegetable fat. They are also present in the blood to enable the bidirectional transference of adipose fat and blood glucose from the liver, and are a major component of human skin oils. (Wikipedia) De novo biosynthesis of triglycerides is also known as the phosphatidic acid pathway, and it is mainly associated with the liver and adipose tissue. All membrane-localized enzymes are coloured dark green in the image. First, dihydroxyacetone phosphate (or glycerone phosphate) from glycolysis is used by the cytosolic enzyme glycerol-3-phosphate dehydrogenase [NAD(+)] to synthesize sn-glycerol 3-phosphate. Second, the mitochondrial outer membrane enzyme glycerol-3-phosphate acyltransferase esterifies an acyl-group to the sn-1 position of sn-glycerol 3-phosphate to form 1-acyl-sn-glycerol 3-phosphate (lysophosphatidic acid or LPA). The next three steps are localized to the endoplasmic reticulum membrane. The enzyme 1-acyl-sn-glycerol-3-phosphate acyltransferase converts LPA into phosphatidic acid (1,2-diacyl-sn-glycerol 3-phosphate) by esterifying an acyl-group to the sn-2 position of the glycerol backbone. Next, magnesium-dependent phosphatidate phosphatase catalyzes the conversion of phosphatidic acid into diacylglycerol. Last, the enzyme diacylglycerol O-acyltransferase synthesizes triacylglycerol from diacylglycerol and a fatty acyl-CoA.

References
PMID 18238778, PMID 21873652, PMID 16214399, PMID 8944226, PMID 24549054, PMID 7772607, PMID 14702039, PMID 17974005